EMBL GEMs Tessaracoccus massiliensis SIT6: Galactose metabolism
Organism: Tessaracoccus massiliensis SIT6
4 reactions and 2 genes.
The model file names no subsystems; reactions are grouped by the subsystem or pathway that their identifiers have in BiGG, VMH, KEGG or MetaCyc, so a group may be only a fragment of its pathway.

1. Galactose 1 phosphate uridylyltransferase, EC 2.7.7.64
   Alpha-D-Galactose 1-phosphate + H+ + UTP ⇌ Diphosphate + UDPgalactose  (cytosol)
   Genes: WP_040284535.1

2. Raffinose galactohydrolase, EC 3.2.1.22
   H2O + Raffinose → D-Galactose + Sucrose  (cytosol)
   Genes: WP_040283805.1

3. Beta-glucuronidase (tryptophanyl)
   H2O + Tryptophanyl-beta-D-glucuronide → D-Glucuronate + H+ + L-Tryptophan  (cytosol)

4. Glucuronosyltransferase (tryptophanyl)
   L-Tryptophan + UDP-D-glucuronate ⇌ UDP + Tryptophanyl-beta-D-glucuronide  (cytosol)

Genes: WP_040284535.1, WP_040283805.1